Cardiolipin Biosynthesis CL(14:0/20:4(5Z,8Z,11Z,14Z)/16:1(9Z)/18:4(6Z,9Z,12Z,15Z)) (PW203773)

Organism: Homo sapiens
Category: Metabolic

Description
Cardiolipin (CL) is an important component of the inner mitochondrial membrane where it constitutes about 20% of the total lipid composition. It is essential for the optimal function of numerous enzymes that are involved in mitochondrial energy metabolism (Wikipedia). Cardiolipin biosynthesis occurs mainly in the mitochondria, but there also exists an alternative synthesis route for CDP-diacylglycerol that takes place in the endoplasmic reticulum. This second route may supplement this pathway. All membrane-localized enzymes are coloured dark green in the image. First, dihydroxyacetone phosphate (or glycerone phosphate) from glycolysis is used by the cytosolic enzyme glycerol-3-phosphate dehydrogenase [NAD(+)] to synthesize sn-glycerol 3-phosphate. Second, the mitochondrial outer membrane enzyme glycerol-3-phosphate acyltransferase esterifies an acyl-group to the sn-1 position of sn-glycerol 3-phosphate to form 1-acyl-sn-glycerol 3-phosphate (lysophosphatidic acid or LPA). Third, the enzyme 1-acyl-sn-glycerol-3-phosphate acyltransferase converts LPA into phosphatidic acid (PA or 1,2-diacyl-sn-glycerol 3-phosphate) by esterifying an acyl-group to the sn-2 position of the glycerol backbone. PA is then transferred to the inner mitochondrial membrane to continue cardiolipin synthesis. Fourth, magnesium-dependent phosphatidate cytidylyltransferase catalyzes the conversion of PA into CDP-diacylglycerol. Fifth, CDP-diacylglycerol--glycerol-3-phosphate 3-phosphatidyltransferase synthesizes phosphatidylglycerophosphate (PGP). Sixth, phosphatidylglycerophosphatase and protein-tyrosine phosphatase dephosphorylates PGP to form phosphatidylglycerol (PG). Last, cardiolipin synthase catalyzes the synthesis of cardiolipin by transferring a phosphatidyl group from a second CDP-diacylglycerol to PG. It requires a divalent metal cation cofactor.

Reactions among these elements
1. Dihydroxyacetone phosphate + NADH => Glycerol 3-phosphate + NAD; enzyme: Glycerol-3-phosphate dehydrogenase [NAD(+)], cytoplasmic (GPD1)
2. CDP-DG(14:0/20:4(5Z,8Z,11Z,14Z)) + Glycerol 3-phosphate => PGP(14:0/20:4(5Z,8Z,11Z,14Z)) + Cytidine monophosphate; enzyme: CDP-diacylglycerol--glycerol-3-phosphate 3-phosphatidyltransferase, mitochondrial
3. Tetradecanoyl-CoA  + Glycerol 3-phosphate => Coenzyme A + LysoPA(14:0/0:0); enzyme: Glycerol-3-phosphate acyltransferase (GPAM), glycerol-3-phosphate acyltransferase
4. LysoPA(14:0/0:0) + Arachidonyl-CoA => Coenzyme A + PA(14:0/20:4(5Z,8Z,11Z,14Z)); enzyme: 1-Acyl-sn-glycerol-3-phosphate acyltransferase epsilon

Proteins
Glycerol-3-phosphate dehydrogenase [NAD(+)], cytoplasmic (GPD1, P21695); 1-Acyl-sn-glycerol-3-phosphate acyltransferase epsilon (AGPAT5, Q9NUQ2); Phosphatidate cytidylyltransferase 2 (CDS2, O95674); CDP-diacylglycerol--glycerol-3-phosphate 3-phosphatidyltransferase, mitochondrial (PGS1, Q32NB8); Phosphatidylglycerophosphatase and protein-tyrosine phosphatase 1 (PTPMT1, Q8WUK0); Cardiolipin synthase (CRLS1, Q9UJA2); Glycerol-3-phosphate acyltransferase

Genes in the diagram
GPAM

Metabolites
Arachidonyl-CoA; CDP-DG(14:0/20:4(5Z,8Z,11Z,14Z)); Coenzyme A; Cytidine monophosphate; Cytidine triphosphate; Dihydroxyacetone phosphate; Glycerol 3-phosphate; Hydrogen Ion; LysoPA(14:0/0:0); NAD; NADH; PA(14:0/20:4(5Z,8Z,11Z,14Z)); PG(16:0/16:0); PGP(14:0/20:4(5Z,8Z,11Z,14Z)); Phosphate; Pyrophosphate; Tetradecanoyl-CoA ; Water

References
PMID 16678169, PMID 21173190, PMID 22409430, PMID 16460752